The Consensus Genome-Scale Metabolic Model of Kluyveromyces marxianus (LabFisUFV/KmarxianusEthanol): Nitrogen metabolism
Organism: Kluyveromyces marxianus
3 reactions and 4 genes.

1. glycine synthase;, EC 1.4.4.2, 1.8.1.4, 2.1.2.10
   L-glycine + NAD + THF -> 5,10-methylenetetrahydrofolate + ammonium + CO2 + 2 H+ + NADH  (cytoplasm)
   Genes: GCV1 [KLMA_50231] or GCV2 [KLMA_50333] or LPD1 [KLMA_60420]

2. glycine synthase;, EC 1.4.4.2, 1.8.1.4, 2.1.2.10
   L-glycine + NAD + THF -> 5,10-methylenetetrahydrofolate + ammonium + CO2 + 2 H+ + NADH  (mitochondrion)
   Genes: GCV1 [KLMA_50231] or GCV2 [KLMA_50333] or LPD1 [KLMA_60420]

3. Cystathionine L-homocysteine-lyase (deaminating), EC 4.4.1.8
   cystathionine + H2O <-> ammonium + L-homocysteine + pyruvate  (cytoplasm)
   Genes: STR3 [KLMA_30325]

Genes: GCV1, GCV2, LPD1, STR3